Pathway: Biosynthesis of secondary metabolites - Pectobacterium aquaticum (part 2 of 3)
KEGG pathway paqu01110
Organism: Pectobacterium aquaticum (Prokaryotes > Bacteria > Enterobacteria > Pectobacterium)
The steps and any description are KEGG's general ones. This genome's genes are matched to them by orthology.

## Threonine biosynthesis, aspartate => homoserine => threonine (module M00018, complete in this genome)
Step 5: O-Phospho-L-homoserine <=> L-Threonine. O-Phospho-L-homoserine + H2O <=> L-Threonine + Orthophosphate (R01466, EC 4.2.3.1). Catalysed by threonine synthase: thrC (DMB82_0017505).

## Pantothenate biosynthesis, valine/L-aspartate => pantothenate (module M00119, complete in this genome)
Step 1: L-Valine <=> 3-Methyl-2-oxobutanoic acid. Reaction R01214 (DMB82_0019325, DMB82_0020215), as in step 5 of module M00019.
Step 2: 3-Methyl-2-oxobutanoic acid <=> 2-Dehydropantoate. 5,10-Methylenetetrahydrofolate + 3-Methyl-2-oxobutanoic acid + H2O <=> Tetrahydrofolate + 2-Dehydropantoate (R01226, EC 2.1.2.11). Catalysed by 3-methyl-2-oxobutanoate hydroxymethyltransferase: panB (DMB82_0005685).
Step 3: 2-Dehydropantoate <=> (R)-Pantoate. (R)-Pantoate + NADP+ <=> 2-Dehydropantoate + NADPH + H+ (R02472, EC 1.1.1.169). Catalysed by 2-dehydropantoate 2-reductase: panE (DMB82_0015180).
Step 4: New starting compound: L-Aspartate <=> beta-Alanine. L-Aspartate <=> beta-Alanine + CO2 (R00489, EC 4.1.1.11). Catalysed by aspartate 1-decarboxylase: panD (DMB82_0005675).
Step 5: (R)-Pantoate + beta-Alanine <=> Pantothenate. ATP + (R)-Pantoate + beta-Alanine <=> AMP + Diphosphate + Pantothenate (R02473, EC 6.3.2.1). Catalysed by pantoate--beta-alanine ligase: panC (DMB82_0005680).

## Leucine biosynthesis, 2-oxoisovalerate => 2-oxoisocaproate (module M00432, complete in this genome)
Step 1: 3-Methyl-2-oxobutanoic acid + Acetyl-CoA <=> alpha-Isopropylmalate. alpha-Isopropylmalate + CoA <=> Acetyl-CoA + 3-Methyl-2-oxobutanoic acid + H2O (R01213, EC 2.3.3.13). Catalysed by 2-isopropylmalate synthase: leuA (DMB82_0001225), leuA (DMB82_0017240).
Step 2: alpha-Isopropylmalate <=> (2R,3S)-3-Isopropylmalate. alpha-Isopropylmalate <=> 2-Isopropylmaleate + H2O (R03968, EC 4.2.1.33). Catalysed by 3-isopropylmalate/(R)-2-methylmalate dehydratase large subunit: leuC (DMB82_0017250); 3-isopropylmalate/(R)-2-methylmalate dehydratase small subunit: leuD (DMB82_0017255). Then: (2R,3S)-3-Isopropylmalate <=> 2-Isopropylmaleate + H2O (R04001, EC 4.2.1.33). Catalysed by 3-isopropylmalate/(R)-2-methylmalate dehydratase large subunit: leuC; 3-isopropylmalate/(R)-2-methylmalate dehydratase small subunit: leuD.
Step 3: (2R,3S)-3-Isopropylmalate => 4-Methyl-2-oxopentanoate. (2R,3S)-3-Isopropylmalate + NAD+ <=> (2S)-2-Isopropyl-3-oxosuccinate + NADH + H+ (R04426, EC 1.1.1.85). Catalysed by 3-isopropylmalate dehydrogenase: leuB (DMB82_0017245). Then: 4-Methyl-2-oxopentanoate + CO2 <=> (2S)-2-Isopropyl-3-oxosuccinate (R01652). Non-enzymatic.

## dTDP-L-Rha biosynthesis, Glc-1P => dTDP-L-Rha (module M00793, complete in this genome)
Step 1: D-Glucose 1-phosphate <=> dTDP-glucose. dTTP + D-Glucose 1-phosphate <=> Diphosphate + dTDP-glucose (R02328, EC 2.7.7.24). Catalysed by glucose-1-phosphate thymidylyltransferase: rfbA (DMB82_0013760).
Step 2: dTDP-glucose <=> dTDP-4-oxo-6-deoxy-D-glucose. dTDP-glucose <=> dTDP-4-oxo-6-deoxy-D-glucose + H2O (R06513, EC 4.2.1.46). Catalysed by dTDP-glucose 4,6-dehydratase: rffG (DMB82_0019230).
Step 3: dTDP-4-oxo-6-deoxy-D-glucose <=> dTDP-4-dehydro-beta-L-rhamnose (R06514, EC 5.1.3.13). Catalysed by dTDP-4-dehydrorhamnose 3,5-epimerase: rfbC (DMB82_0013765).
Step 4: dTDP-4-dehydro-beta-L-rhamnose <=> dTDP-L-rhamnose. dTDP-L-rhamnose + NADP+ <=> dTDP-4-dehydro-beta-L-rhamnose + NADPH + H+ (R02777, EC 1.1.1.133). Catalysed by dTDP-4-dehydrorhamnose reductase: rfbD (DMB82_0013770).

## Phenylalanine biosynthesis, chorismate => phenylpyruvate => phenylalanine (module M00024, complete in this genome)
Step 1: Chorismate <=> Prephenate (R01715, EC 5.4.99.5). Catalysed by chorismate mutase: DMB82_0013715; chorismate mutase / prephenate dehydratase: pheA (DMB82_0005490); chorismate mutase / prephenate dehydrogenase: tyrA (DMB82_0005485).
Step 2: Prephenate <=> Phenylpyruvate. Prephenate <=> Phenylpyruvate + H2O + CO2 (R01373, EC 4.2.1.51). Catalysed by chorismate mutase / prephenate dehydratase: pheA.
Step 3: Phenylpyruvate <=> L-Phenylalanine. L-Phenylalanine + 2-Oxoglutarate <=> Phenylpyruvate + L-Glutamate (R00694, EC 2.6.1.1, 2.6.1.57, 2.6.1.9). Catalysed by aspartate aminotransferase: DMB82_0009185; histidinol-phosphate aminotransferase: hisC; aromatic-amino-acid transaminase: DMB82_0016755.

## Cysteine biosynthesis, serine => cysteine (module M00021, complete in this genome)
Step 1: L-Serine <=> O-Acetyl-L-serine. L-Serine + Acetyl-CoA <=> O-Acetyl-L-serine + CoA (R00586, EC 2.3.1.30). Catalysed by serine O-acetyltransferase: cysE (DMB82_0019505).
Step 2: O-Acetyl-L-serine + Hydrogen sulfide <=> L-Cysteine. O-Acetyl-L-serine + Hydrogen sulfide <=> L-Cysteine + Acetate (R00897, EC 2.5.1.47). Catalysed by cysteine synthase: cysK (DMB82_0016320).

## C10-C20 isoprenoid biosynthesis, bacteria (module M00364, complete in this genome)
Step 1: Dimethylallyl diphosphate + Isopentenyl diphosphate <=> Geranyl diphosphate. Dimethylallyl diphosphate + Isopentenyl diphosphate <=> Diphosphate + Geranyl diphosphate (R01658, EC 2.5.1.1). Catalysed by farnesyl diphosphate synthase: ispA (DMB82_0015200).
Step 2: Geranyl diphosphate + Isopentenyl diphosphate <=> trans,trans-Farnesyl diphosphate. Geranyl diphosphate + Isopentenyl diphosphate <=> Diphosphate + trans,trans-Farnesyl diphosphate (R02003, EC 2.5.1.10). Catalysed by farnesyl diphosphate synthase: ispA.
Step 3: trans,trans-Farnesyl diphosphate + Isopentenyl diphosphate <=> Geranylgeranyl diphosphate. Reaction R02061. No gene is listed for this step.

## Lysine biosynthesis, DAP aminotransferase pathway, aspartate => lysine (module M00527, partly present)
Step 1: L-Aspartate <=> 4-Phospho-L-aspartate. Reaction R00480 (lysC, thrA, DMB82_0000820), as in step 1 of module M00018.
Step 2: 4-Phospho-L-aspartate <=> L-Aspartate 4-semialdehyde. Reaction R02291 (asd), as in step 2 of module M00018.
Step 3: L-Aspartate 4-semialdehyde <=> (2S,4S)-4-Hydroxy-2,3,4,5-tetrahydrodipicolinate. L-Aspartate 4-semialdehyde + Pyruvate <=> (2S,4S)-4-Hydroxy-2,3,4,5-tetrahydrodipicolinate + H2O (R10147, EC 4.3.3.7). Catalysed by 4-hydroxy-tetrahydrodipicolinate synthase: dapA (DMB82_0014700), DMB82_0016940.
Step 4: (2S,4S)-4-Hydroxy-2,3,4,5-tetrahydrodipicolinate <=> 2,3,4,5-Tetrahydrodipicolinate. 2,3,4,5-Tetrahydrodipicolinate + NAD+ + H2O <=> (2S,4S)-4-Hydroxy-2,3,4,5-tetrahydrodipicolinate + NADH + H+ (R04198, EC 1.17.1.8). Catalysed by 4-hydroxy-tetrahydrodipicolinate reductase: dapB (DMB82_0017420). Alternatively: 2,3,4,5-Tetrahydrodipicolinate + NADP+ + H2O <=> (2S,4S)-4-Hydroxy-2,3,4,5-tetrahydrodipicolinate + NADPH + H+ (R04199, EC 1.17.1.8). Catalysed by 4-hydroxy-tetrahydrodipicolinate reductase: dapB.
Step 5: 2,3,4,5-Tetrahydrodipicolinate <=> LL-2,6-Diaminoheptanedioate. Reaction R07613. No gene is listed for this step.
Step 6: LL-2,6-Diaminoheptanedioate <=> meso-2,6-Diaminoheptanedioate (R02735, EC 5.1.1.7). Catalysed by diaminopimelate epimerase: dapF (DMB82_0019100).
Step 7: meso-2,6-Diaminoheptanedioate <=> L-Lysine. meso-2,6-Diaminoheptanedioate <=> L-Lysine + CO2 (R00451, EC 4.1.1.20). Catalysed by diaminopimelate decarboxylase: lysA (DMB82_0016685), DMB82_0018765.

## Ornithine-ammonia cycle (module M00978, partly present)
Step 1: Ammonia <=> L-Glutamine. ATP + L-Glutamate + Ammonia <=> ADP + Orthophosphate + L-Glutamine (R00253, EC 6.3.1.2). Catalysed by glutamine synthetase: glnA (DMB82_0020320).
Step 2: L-Glutamine <=> Carbamoyl phosphate. 2 ATP + L-Glutamine + HCO3- + H2O <=> 2 ADP + Orthophosphate + L-Glutamate + Carbamoyl phosphate (R00575, EC 6.3.5.5). Catalysed by carbamoyl-phosphate synthase large subunit: carB (DMB82_0017410); carbamoyl-phosphate synthase small subunit: carA (DMB82_0017415).
Step 3: Carbamoyl phosphate <=> L-Citrulline. Carbamoyl phosphate + L-Ornithine <=> Orthophosphate + L-Citrulline (R01398, EC 2.1.3.3). Catalysed by ornithine carbamoyltransferase: argF (DMB82_0001850).
Step 4: L-Citrulline <=> N-(L-Arginino)succinate. ATP + L-Citrulline + L-Aspartate <=> AMP + Diphosphate + N-(L-Arginino)succinate (R01954, EC 6.3.4.5). Catalysed by argininosuccinate synthase: argG (DMB82_0019885).
Step 5: N-(L-Arginino)succinate <=> L-Arginine. N-(L-Arginino)succinate <=> Fumarate + L-Arginine (R01086, EC 4.3.2.1). Catalysed by argininosuccinate lyase: argH (DMB82_0019410).
Step 6: L-Arginine <=> CO2 + Ammonia. Reaction R13308. No gene is listed for this step.

## Trehalose biosynthesis, D-glucose-1P => trehalose (module M00565, partly present)
Step 1: D-Glucose 1-phosphate <=> ADP-glucose. ATP + D-Glucose 1-phosphate <=> Diphosphate + ADP-glucose (R00948, EC 2.7.7.27). Catalysed by glucose-1-phosphate adenylyltransferase: glgC (DMB82_0018955).
Step 2: ADP-glucose <=> Amylose. ADP-glucose + Amylose <=> ADP + Amylose (R02421, EC 2.4.1.21). Catalysed by starch synthase: glgA (DMB82_0018950).
Step 3: Amylose <=> Starch (R02110, EC 2.4.1.18). Catalysed by 1,4-alpha-glucan branching enzyme: glgB (DMB82_0018965).
Step 4: Starch <=> Maltodextrin. Reaction R11261. No gene is listed for this step.
Step 5: Maltodextrin <=> 1-alpha-D-[(1->4)-alpha-D-Glucosyl](n-1)-alpha-D-glucopyranoside. Reaction R01824. No gene is listed for this step.
Step 6: 1-alpha-D-[(1->4)-alpha-D-Glucosyl](n-1)-alpha-D-glucopyranoside <=> alpha,alpha-Trehalose. Reaction R11256. No gene is listed for this step.

## Further reactions
  3-Oxo-OPC8-CoA <=> OPC6-CoA. OPC6-CoA + Acetyl-CoA <=> CoA + 3-Oxo-OPC8-CoA (R07891, EC 2.3.1.16). Catalysed by acetyl-CoA acyltransferase: fadI (DMB82_0007215), fadA (DMB82_0018130).
  3-Oxo-OPC6-CoA <=> OPC4-CoA. OPC4-CoA + Acetyl-CoA <=> CoA + 3-Oxo-OPC6-CoA (R07895, EC 2.3.1.16). Catalysed by acetyl-CoA acyltransferase: fadI, fadA.
  3-Oxo-OPC4-CoA <=> (+)-7-Isojasmonic acid CoA. (+)-7-Isojasmonic acid CoA + Acetyl-CoA <=> CoA + 3-Oxo-OPC4-CoA (R07899, EC 2.3.1.16). Catalysed by acetyl-CoA acyltransferase: fadI, fadA.
  Acetyl-CoA <=> Acetoacetyl-CoA. 2 Acetyl-CoA <=> CoA + Acetoacetyl-CoA (R00238, EC 2.3.1.16). Catalysed by acetyl-CoA acyltransferase: fadI, fadA.
  trans-Anhydromevalonate 5-phosphate <=> Isopentenyl phosphate. trans-Anhydromevalonate 5-phosphate <=> Isopentenyl phosphate + CO2 (R12895, EC 4.1.1.126). Catalysed by flavin prenyltransferase: DMB82_0007330.
  2-Phosphoglycolate <=> Glycolate. 2-Phosphoglycolate + H2O <=> Glycolate + Orthophosphate (R01334, EC 3.1.3.18). Catalysed by phosphoglycolate phosphatase: DMB82_0006615, DMB82_0018645.
  Glycine <=> L-Serine. 5,10-Methylenetetrahydrofolate + Glycine + H2O <=> Tetrahydrofolate + L-Serine (R00945, EC 2.1.2.1). Catalysed by glycine hydroxymethyltransferase: DMB82_0006060.
  Hydroxypyruvate <=> D-Glycerate. D-Glycerate + NAD+ <=> Hydroxypyruvate + NADH + H+ (R01388, EC 1.1.1.29, 1.1.1.81). Catalysed by glycerate dehydrogenase: DMB82_0008590; glyoxylate/hydroxypyruvate/2-ketogluconate reductase: ghrB (DMB82_0020015).
  Hydroxypyruvate <=> D-Glycerate. D-Glycerate + NADP+ <=> Hydroxypyruvate + NADPH + H+ (R01392, EC 1.1.1.79, 1.1.1.81). Catalysed by glyoxylate/hydroxypyruvate/2-ketogluconate reductase: ghrB.
  Glycine <=> Ammonia. Glycine + Tetrahydrofolate + NAD+ <=> 5,10-Methylenetetrahydrofolate + Ammonia + CO2 + NADH + H+ (R01221, EC 1.4.1.27). Catalysed by glycine cleavage system P protein (glycine dehydrogenase): gcvP (DMB82_0003805); dihydrolipoyl dehydrogenase: lpdA (DMB82_0017035); glycine cleavage system T protein (aminomethyltransferase): gcvT (DMB82_0003795); glycine cleavage system H protein: gcvH (DMB82_0003800).
  3,4-Dihydroxy-L-phenylalanine <=> 4,5-seco-Dopa. 3,4-Dihydroxy-L-phenylalanine + Oxygen <=> 4,5-seco-Dopa (R08836, EC 1.13.11.-). Catalysed by 4,5-DOPA dioxygenase extradiol: ygiD (DMB82_0001565).
  D-Fructose 6-phosphate <=> D-Mannose 6-phosphate. D-Mannose 6-phosphate <=> D-Fructose 6-phosphate (R00772, EC 5.3.1.8). Catalysed by mannose-6-phosphate isomerase: manA (DMB82_0010815).
  L-Galactose <=> L-Galactono-1,4-lactone. L-Galactose + NAD+ <=> L-Galactono-1,4-lactone + NADH + H+ (R07675, EC 1.1.1.122). Catalysed by D-threo-aldose 1-dehydrogenase: DMB82_0001160.
  Anthraniloyl-CoA <=> 2-Methylquinolin-4-ol. Anthraniloyl-CoA + 2 Malonyl-CoA <=> 2-Methylquinolin-4-ol + 3 CO2 + 3 CoA (R12049, EC 2.3.1.-). Catalysed by acyl carrier protein: DMB82_0002040, acpP (DMB82_0012085).
  Indoleglycerol phosphate <=> Indole. Indoleglycerol phosphate <=> Indole + D-Glyceraldehyde 3-phosphate (R02340, EC 4.2.1.20). Catalysed by tryptophan synthase alpha chain: trpA; tryptophan synthase beta chain: trpB.
  L-Methionine <=> S-Adenosyl-L-methionine. Orthophosphate + Diphosphate + S-Adenosyl-L-methionine <=> ATP + L-Methionine + H2O (R00177, EC 2.5.1.6). Catalysed by S-adenosylmethionine synthetase: metK (DMB82_0017715).
  Prephenate <=> L-Arogenate. Oxaloacetate + L-Arogenate <=> L-Aspartate + Prephenate (R01731, EC 2.6.1.57). Catalysed by aromatic-amino-acid transaminase: DMB82_0016755.
  L-Arogenate <=> L-Phenylalanine. L-Arogenate <=> L-Phenylalanine + H2O + CO2 (R00691, EC 4.2.1.51). Catalysed by chorismate mutase / prephenate dehydratase: pheA.
  L-Glutamate + L-Cysteine => gamma-L-Glutamyl-L-cysteine. ATP + L-Glutamate + L-Cysteine <=> ADP + Orthophosphate + gamma-L-Glutamyl-L-cysteine (R00894, EC 6.3.2.2). Catalysed by glutamate---cysteine ligase: gshA (DMB82_0005425).
  trans,trans-Farnesyl diphosphate <=> di-trans,poly-cis-Undecaprenyl diphosphate. trans,trans-Farnesyl diphosphate + 8 Isopentenyl diphosphate <=> di-trans,poly-cis-Undecaprenyl diphosphate + 8 Diphosphate (R06447, EC 2.5.1.31). Catalysed by undecaprenyl diphosphate synthase: ispU (DMB82_0015715).
  trans,trans-Farnesyl diphosphate <=> all-trans-Octaprenyl diphosphate. trans,trans-Farnesyl diphosphate + 5 Isopentenyl diphosphate <=> all-trans-Octaprenyl diphosphate + 5 Diphosphate (R09248, EC 2.5.1.90). Catalysed by octaprenyl-diphosphate synthase: ispB (DMB82_0003460).
  Acyl-carrier protein + Malonyl-CoA <=> Malonyl-[acyl-carrier protein]. Malonyl-CoA + Acyl-carrier protein <=> CoA + Malonyl-[acyl-carrier protein] (R01626, EC 2.3.1.39). Catalysed by [acyl-carrier-protein] S-malonyltransferase: fabD (DMB82_0012095).
  Acetyl-CoA <=> Malonyl-CoA. ATP + Acetyl-CoA + HCO3- <=> ADP + Orthophosphate + Malonyl-CoA (R00742, EC 6.4.1.2). Catalysed by acetyl-CoA carboxylase, biotin carboxylase subunit: accC (DMB82_0001235); acetyl-CoA carboxylase carboxyl transferase subunit alpha: accA (DMB82_0015660); acetyl-CoA carboxylase carboxyl transferase subunit beta: accD (DMB82_0007305); acetyl-CoA carboxylase biotin carboxyl carrier protein: accB (DMB82_0001240).
  Acetate <=> Acetyl-CoA. ATP + Acetate + CoA <=> AMP + Diphosphate + Acetyl-CoA (R00235, EC 6.2.1.1). Catalysed by acetyl-CoA synthetase: acs (DMB82_0004130).
  Propanoyl-CoA + Acetyl-CoA <=> 2-Methylacetoacetyl-CoA. Propanoyl-CoA + Acetyl-CoA <=> CoA + 2-Methylacetoacetyl-CoA (R00927, EC 2.3.1.16). Catalysed by acetyl-CoA acyltransferase: fadI, fadA.
  cis-beta-D-Glucosyl-2-hydroxycinnamate <=> cis-2-Hydroxycinnamate. cis-beta-D-Glucosyl-2-hydroxycinnamate + H2O <=> cis-2-Hydroxycinnamate + D-Glucose (R04998, EC 3.2.1.21). Catalysed by beta-glucosidase: bglX (DMB82_0012575).
  Acetaldehyde <=> Acetate. Acetaldehyde + NADP+ + H2O <=> Acetate + NADPH + H+ (R00711, EC 1.2.1.-). Catalysed by aldehyde dehydrogenase: DMB82_0019930.
  Malonyl-CoA <=> Dodecanoyl-[acyl-carrier protein]. Malonyl-CoA + Acetyl-CoA <=> Dodecanoyl-[acyl-carrier protein] (R11671). Catalysed by 3-oxoacyl-[acyl-carrier protein] reductase: fabG (DMB82_0012090); enoyl-[acyl-carrier protein] reductase I: fabI (DMB82_0009850); [acyl-carrier-protein] S-malonyltransferase: fabD.
  L-Aspartate <=> Oxaloacetate. L-Aspartate + 2-Oxoglutarate <=> Oxaloacetate + L-Glutamate (R00355, EC 2.6.1.1). Catalysed by aspartate aminotransferase: DMB82_0009185.
  Oxaloacetate <=> Phosphoenolpyruvate. ATP + Oxaloacetate <=> ADP + Phosphoenolpyruvate + CO2 (R00341, EC 4.1.1.49). Catalysed by phosphoenolpyruvate carboxykinase (ATP): pckA (DMB82_0018730).
  Pyruvate <=> Phosphoenolpyruvate. ATP + Pyruvate + H2O <=> AMP + Phosphoenolpyruvate + Orthophosphate (R00199, EC 2.7.9.2). Catalysed by pyruvate, water dikinase: ppsA (DMB82_0009305).
  Pyruvate <=> Phosphoenolpyruvate. ATP + Pyruvate <=> ADP + Phosphoenolpyruvate (R00200, EC 2.7.1.40). Catalysed by pyruvate kinase: pykF (DMB82_0009380), pyk (DMB82_0011790).
  Pyruvate <=> Acetyl-CoA. Pyruvate + CoA + NAD+ <=> Acetyl-CoA + CO2 + NADH + H+ (R00209, EC 1.2.1.104). Catalysed by pyruvate dehydrogenase E1 component: aceE (DMB82_0017045); dihydrolipoyl dehydrogenase: lpdA; pyruvate dehydrogenase E2 component (dihydrolipoyllysine-residue acetyltransferase): aceF (DMB82_0017040).
  4-Coumarate <=> 4-Hydroxystyrene. 4-Coumarate <=> 4-Hydroxystyrene + CO2 (R02952, EC 4.1.1.102). Catalysed by flavin prenyltransferase: DMB82_0007330.
  Sinapyl alcohol <=> Syringyl lignin (R03919, EC 1.11.1.21). Catalysed by catalase-peroxidase: katG (DMB82_0009610).
  L-Tyrosine <=> 3-(4-Hydroxyphenyl)pyruvate. L-Tyrosine + 2-Oxoglutarate <=> 3-(4-Hydroxyphenyl)pyruvate + L-Glutamate (R00734, EC 2.6.1.1, 2.6.1.57, 2.6.1.9). Catalysed by aspartate aminotransferase: DMB82_0009185; histidinol-phosphate aminotransferase: hisC; aromatic-amino-acid transaminase: DMB82_0016755.
  Coniferyl alcohol <=> Guaiacyl lignin (R02596, EC 1.11.1.21). Catalysed by catalase-peroxidase: katG.
  4-Coumaryl alcohol <=> p-Hydroxyphenyl lignin (R04007, EC 1.11.1.21). Catalysed by catalase-peroxidase: katG.
  Dimethylallyl diphosphate <=> tRNA containing 6-isopentenyladenosine. Dimethylallyl diphosphate + tRNA adenine <=> Diphosphate + tRNA containing 6-isopentenyladenosine (R01122, EC 2.5.1.75). Catalysed by tRNA dimethylallyltransferase: miaA (DMB82_0017790).
  Dimethylallyl diphosphate <=> 1-Hydroxy-2-methyl-2-butenyl 4-diphosphate. Dimethylallyl diphosphate + 2 Oxidized ferredoxin + H2O <=> 1-Hydroxy-2-methyl-2-butenyl 4-diphosphate + 2 Reduced ferredoxin + 2 H+ (R08210, EC 1.17.7.4). Catalysed by 4-hydroxy-3-methylbut-2-en-1-yl diphosphate reductase: ispH.
  Menaquinone <=> Menaquinol. Menaquinone + H+ + NADH <=> Menaquinol + NAD+ (R02964, EC 1.6.5.2). Catalysed by NAD(P)H dehydrogenase (quinone): DMB82_0004330; NAD(P)H dehydrogenase (quinone): DMB82_0020685.
  Isochorismate <=> (2S,3S)-2,3-Dihydro-2,3-dihydroxybenzoate. Isochorismate + H2O <=> (2S,3S)-2,3-Dihydro-2,3-dihydroxybenzoate + Pyruvate (R03037, EC 3.3.2.1). Catalysed by bifunctional isochorismate lyase / aryl carrier protein: DMB82_0002640.
  (2S,3S)-2,3-Dihydro-2,3-dihydroxybenzoate <=> 2,3-Dihydroxybenzoate. (2S,3S)-2,3-Dihydro-2,3-dihydroxybenzoate + NAD+ <=> 2,3-Dihydroxybenzoate + NADH + H+ (R01505, EC 1.3.1.28). Catalysed by 2,3-dihydro-2,3-dihydroxybenzoate dehydrogenase: dhbA (DMB82_0002630).
  2,3-Dihydroxybenzoate <=> Enterochelin. 6 ATP + 3 2,3-Dihydroxybenzoate + 3 L-Serine <=> Enterochelin + 6 AMP + 6 Diphosphate (R07644, EC 6.3.2.14). Catalysed by bifunctional isochorismate lyase / aryl carrier protein: DMB82_0002640; enterobactin synthetase component D / holo-[acyl-carrier protein] synthase: DMB82_0002665; 2,3-dihydroxybenzoate---[aryl-carrier protein] ligase: DMB82_0002645.
  Phylloquinol <=> Phylloquinone. Phylloquinone + NADH + H+ <=> Phylloquinol + NAD+ (R03816, EC 1.6.5.2). Catalysed by NAD(P)H dehydrogenase (quinone): DMB82_0004330; NAD(P)H dehydrogenase (quinone): DMB82_0020685.
  (S)-2-Acetolactate <=> (R)-Acetoin. (S)-2-Acetolactate <=> (R)-Acetoin + CO2 (R02948, EC 4.1.1.5). Catalysed by acetolactate decarboxylase: budA (DMB82_0003780).
  Diacetyl <=> (S)-Acetoin. Diacetyl + NADH + H+ <=> (S)-Acetoin + NAD+ (R09078, EC 1.1.1.304). Catalysed by meso-butanediol dehydrogenase / (S,S)-butanediol dehydrogenase / diacetyl reductase: DMB82_0001485.
  L-Valine <=> 3-Methyl-2-oxobutanoic acid. L-Valine + Pyruvate <=> 3-Methyl-2-oxobutanoic acid + L-Alanine (R01215, EC 2.6.1.66). Catalysed by valine--pyruvate aminotransferase: DMB82_0000280; alanine-synthesizing transaminase: DMB82_0007415.
  2-Oxoglutarate <=> Succinyl-CoA. 2-Oxoglutarate + CoA + NAD+ <=> Succinyl-CoA + CO2 + NADH + H+ (R08549, EC 1.2.1.105). Catalysed by 2-oxoglutarate dehydrogenase E1 component: sucA (DMB82_0014245); dihydrolipoyl dehydrogenase: lpdA; 2-oxoglutarate dehydrogenase E2 component (dihydrolipoamide succinyltransferase): odhB (DMB82_0014240).
  L-Glutamate <=> 2-Oxoglutarate. 2 L-Glutamate + NADP+ <=> L-Glutamine + 2-Oxoglutarate + NADPH + H+ (R00114, EC 1.4.1.13). Catalysed by glutamate synthase (NADPH) large chain: gltB (DMB82_0001495); glutamate synthase (NADPH) small chain: DMB82_0001490.
  L-Glutamate <=> L-Glutamyl 5-phosphate. ATP + L-Glutamate <=> ADP + L-Glutamyl 5-phosphate (R00239, EC 2.7.2.11). Catalysed by glutamate 5-kinase: proB (DMB82_0004970).
  L-Glutamate <=> N-Acetyl-L-glutamate. Acetyl-CoA + L-Glutamate <=> CoA + N-Acetyl-L-glutamate (R00259, EC 2.3.1.1). Catalysed by amino-acid N-acetyltransferase: argA (DMB82_0015865).
  N-Acetyl-L-glutamate <=> N-Acetyl-L-glutamate 5-phosphate. ATP + N-Acetyl-L-glutamate <=> ADP + N-Acetyl-L-glutamate 5-phosphate (R02649, EC 2.7.2.8). Catalysed by acetylglutamate kinase: argB (DMB82_0019415).
  L-Glutamate + L-Aspartate 4-semialdehyde <=> 2-Oxoglutarate + L-2,4-Diaminobutanoate (R06977, EC 2.6.1.76). Catalysed by diaminobutyrate-2-oxoglutarate transaminase: DMB82_0010755.
  Links L-2,4-Diaminobutanoate and 1,3-Diaminopropane. L-2,4-Diaminobutanoate <=> 1,3-Diaminopropane + CO2 (R07650, EC 4.1.1.86). Catalysed by L-2,4-diaminobutyrate decarboxylase: DMB82_0010760.
  Uroporphyrinogen I <=> Coproporphyrinogen I. Uroporphyrinogen I <=> Coproporphyrinogen I + 4 CO2 (R04972, EC 4.1.1.37). Catalysed by uroporphyrinogen decarboxylase: hemE.
  Heme <=> Heme O. Heme + H2O + trans,trans-Farnesyl diphosphate <=> Heme O + Diphosphate (R07411, EC 2.5.1.141). Catalysed by heme o synthase: cyoE (DMB82_0015165).
  3-Phospho-D-glycerate <=> 3-Phospho-D-glyceroyl phosphate. ATP + 3-Phospho-D-glycerate <=> ADP + 3-Phospho-D-glyceroyl phosphate (R01512, EC 2.7.2.3). Catalysed by phosphoglycerate kinase: pgk (DMB82_0017680).
  3-Phospho-D-glycerate <=> 3-Phosphonooxypyruvate. 3-Phospho-D-glycerate + NAD+ <=> 3-Phosphonooxypyruvate + NADH + H+ (R01513, EC 1.1.1.95). Catalysed by D-3-phosphoglycerate dehydrogenase / 2-oxoglutarate reductase: serA (DMB82_0017585).
  L-Serine <=> Pyruvate. L-Serine <=> Pyruvate + Ammonia (R00220, EC 4.3.1.17, 4.3.1.19). Catalysed by L-serine dehydratase: DMB82_0006860, DMB82_0011370; threonine dehydratase: DMB82_0013255, ilvA (DMB82_0019315).
  L-Serine <=> O-Phospho-L-serine. O-Phospho-L-serine + H2O <=> L-Serine + Orthophosphate (R00582, EC 3.1.3.3). Catalysed by phosphoserine phosphatase: serB (DMB82_0002710).
  O-Phospho-L-serine <=> 3-Phosphonooxypyruvate. O-Phospho-L-serine + 2-Oxoglutarate <=> 3-Phosphonooxypyruvate + L-Glutamate (R04173, EC 2.6.1.52). Catalysed by phosphoserine aminotransferase: serC (DMB82_0008930).
  L-Serine <=> L-Cysteine. L-Serine + Hydrogen sulfide <=> L-Cysteine + H2O (R00891, EC 4.2.1.22). Catalysed by cystathionine beta-synthase: DMB82_0018760.
  L-Serine <=> L-Cystathionine. L-Serine + L-Homocysteine <=> L-Cystathionine + H2O (R01290, EC 4.2.1.22). Catalysed by cystathionine beta-synthase: DMB82_0018760.
  L-Cystathionine <=> L-Homocysteine. L-Cystathionine + H2O <=> L-Homocysteine + Ammonia + Pyruvate (R01286, EC 4.4.1.13). Catalysed by cysteine-S-conjugate beta-lyase: metC (DMB82_0001665).
  L-Homocysteine <=> L-Methionine. 5-Methyltetrahydrofolate + L-Homocysteine <=> Tetrahydrofolate + L-Methionine (R00946, EC 2.1.1.13). Catalysed by 5-methyltetrahydrofolate--homocysteine methyltransferase: metH (DMB82_0018055).
  2-(2'-Methylthio)ethylmalic acid <=> 3-(2'-Methylthio)ethylmalic acid (R08620, EC 4.2.1.170). Catalysed by 3-isopropylmalate/(R)-2-methylmalate dehydratase large subunit: leuC.
  2-Oxo-5-methylthiopentanoic acid <=> Homomethionine. 2-Oxo-5-methylthiopentanoic acid + L-Amino acid <=> Homomethionine + 2-Oxo acid (R08622, EC 2.6.1.-). Catalysed by branched-chain amino acid aminotransferase: DMB82_0019325, DMB82_0020215.
  L-Homocysteine <=> L-Methionine. 5-Methyltetrahydropteroyltri-L-glutamate + L-Homocysteine <=> Tetrahydropteroyltri-L-glutamate + L-Methionine (R04405, EC 2.1.1.14). Catalysed by 5-methyltetrahydropteroyltriglutamate--homocysteine methyltransferase: DMB82_0013220, metE (DMB82_0019485).
  L-Homocysteine <=> L-Methionine. S-Methyl-L-methionine + L-Homocysteine <=> 2 L-Methionine (R11063, EC 2.1.1.10). Catalysed by homocysteine S-methyltransferase: mmuM (DMB82_0012630).
  D-Glycerate <=> 2-Phospho-D-glycerate. D-Glycerate + ATP <=> 2-Phospho-D-glycerate + ADP (R08572, EC 2.7.1.165). Catalysed by glycerate 2-kinase: DMB82_0004475.
  2-Phospho-D-glycerate <=> Phosphoenolpyruvate. 2-Phospho-D-glycerate <=> Phosphoenolpyruvate + H2O (R00658, EC 4.2.1.11). Catalysed by enolase 1/2/3: eno (DMB82_0004505).
  2-Phospho-D-glycerate <=> 3-Phospho-D-glycerate (R01518, EC 5.4.2.11). Catalysed by 2,3-bisphosphoglycerate-dependent phosphoglycerate mutase: gpmA (DMB82_0014125); 2,3-bisphosphoglycerate-dependent phosphoglycerate mutase: gpmB (DMB82_0017550).
  Ammonia <=> L-Glutamine. L-Glutamine + H2O <=> L-Glutamate + Ammonia (R00256, EC 6.3.5.5). Catalysed by carbamoyl-phosphate synthase large subunit: carB; carbamoyl-phosphate synthase small subunit: carA.
  L-Proline <=> (S)-1-Pyrroline-5-carboxylate. L-Proline + NAD+ <=> (S)-1-Pyrroline-5-carboxylate + NADH + H+ (R01248, EC 1.5.1.2). Catalysed by pyrroline-5-carboxylate reductase: proC (DMB82_0004225).
  L-Proline <=> (S)-1-Pyrroline-5-carboxylate. L-Proline + NADP+ <=> (S)-1-Pyrroline-5-carboxylate + NADPH + H+ (R01251, EC 1.5.1.2). Catalysed by pyrroline-5-carboxylate reductase: proC.
  L-Proline <=> (S)-1-Pyrroline-5-carboxylate. L-Proline + Quinone <=> (S)-1-Pyrroline-5-carboxylate + Hydroquinone (R01253, EC 1.5.5.2). Catalysed by RHH-type transcriptional regulator, proline utilization regulon repressor / proline dehydrogenase / delta 1-pyrroline-5-carboxylate dehydrogenase: putA (DMB82_0019285).
  ATP + Glycerol <=> ADP + sn-Glycerol 3-phosphate (R00847, EC 2.7.1.30). Catalysed by glycerol kinase: glpK (DMB82_0000730).
  Phosphatidate <=> CDP-diacylglycerol. CDP-diacylglycerol + H2O <=> CMP + Phosphatidate (R01797, EC 3.6.1.26). Catalysed by CDP-diacylglycerol pyrophosphatase: DMB82_0013320.
  CDP-diacylglycerol <=> Phosphatidylserine. CDP-diacylglycerol + L-Serine <=> CMP + Phosphatidylserine (R01800, EC 2.7.8.8). Catalysed by CDP-diacylglycerol---serine O-phosphatidyltransferase: pssA (DMB82_0004730).
  Phosphatidylserine <=> Phosphatidylethanolamine. Phosphatidylserine <=> Phosphatidylethanolamine + CO2 (R02055, EC 4.1.1.65). Catalysed by phosphatidylserine decarboxylase: asd (DMB82_0017965).
  Phosphatidate <=> CDP-diacylglycerol. CTP + Phosphatidate <=> Diphosphate + CDP-diacylglycerol (R01799, EC 2.7.7.41). Catalysed by phosphatidate cytidylyltransferase: cdsA (DMB82_0015710).
  Phosphatidate <=> 1-Acyl-sn-glycerol 3-phosphate. Phosphatidate + CoA <=> 1-Acyl-sn-glycerol 3-phosphate + Acyl-CoA (R02241, EC 2.3.1.51). Catalysed by 1-acyl-sn-glycerol-3-phosphate acyltransferase: DMB82_0001620.
  1,2-Diacyl-sn-glycerol <=> Phosphatidate. ATP + 1,2-Diacyl-sn-glycerol <=> ADP + Phosphatidate (R02240, EC 2.7.1.107). Catalysed by diacylglycerol kinase (ATP): DMB82_0002970.
  Phosphatidylcholine <=> (9Z,12Z,15Z)-Octadecatrienoic acid. Phosphatidylcholine + H2O <=> 1-Acyl-sn-glycero-3-phosphocholine + (9Z,12Z,15Z)-Octadecatrienoic acid (R07859, EC 3.1.1.4). Catalysed by phospholipase A1/A2: pldA (DMB82_0019055).
  Phosphatidylcholine <=> (9Z,12Z,15Z)-Octadecatrienoic acid. Phosphatidylcholine + H2O <=> 2-Acyl-sn-glycero-3-phosphocholine + (9Z,12Z,15Z)-Octadecatrienoic acid (R07860, EC 3.1.1.32). Catalysed by phospholipase A1/A2: pldA.
  ADP <=> ATP. ATP + NDP <=> ADP + Nucleoside triphosphate (R00331, EC 2.7.4.6). Catalysed by nucleoside-diphosphate kinase: ndk (DMB82_0006190).
